# Pentose phosphate pathway - Chlamydia trachomatis Ia/SotonIa1
KEGG pathway ctrh00030
Organism: Chlamydia trachomatis Ia/SotonIa1 (Prokaryotes > Bacteria > Chlamydiota > Chlamydia)
The steps and any description are KEGG's general ones. This genome's genes are matched to them by orthology.
Class: Metabolism > Carbohydrate metabolism

Pentose phosphate pathway (Pentose phosphate cycle) (module M00004, complete in this genome)
(1) beta-D-Glucose 6-phosphate => D-Glucono-1,5-lactone 6-phosphate. beta-D-Glucose 6-phosphate + NADP+ <=> D-Glucono-1,5-lactone 6-phosphate + NADPH + H+ (R02736, EC 1.1.1.363, 1.1.1.49). Catalysed by glucose-6-phosphate 1-dehydrogenase: SOTONIA1_00192. Alternatively: beta-D-Glucose 6-phosphate + NAD+ <=> D-Glucono-1,5-lactone 6-phosphate + NADH + H+ (R10907, EC 1.1.1.363). Catalysed by glucose-6-phosphate 1-dehydrogenase: SOTONIA1_00192.
(2) D-Glucono-1,5-lactone 6-phosphate => 6-Phospho-D-gluconate. D-Glucono-1,5-lactone 6-phosphate + H2O <=> 6-Phospho-D-gluconate (R02035, EC 3.1.1.31). Catalysed by 6-phosphogluconolactonase: SOTONIA1_00193.
(3) 6-Phospho-D-gluconate => D-Ribulose 5-phosphate. 6-Phospho-D-gluconate + NADP+ <=> D-Ribulose 5-phosphate + CO2 + NADPH + H+ (R01528, EC 1.1.1.44). Catalysed by 6-phosphogluconate dehydrogenase: SOTONIA1_00066. Alternatively: 6-Phospho-D-gluconate + NAD+ <=> D-Ribulose 5-phosphate + CO2 + NADH + H+ (R10221, EC 1.1.1.343). Catalysed by 6-phosphogluconate dehydrogenase: SOTONIA1_00066.
(4) D-Ribulose 5-phosphate <=> D-Xylulose 5-phosphate (R01529, EC 5.1.3.1). Catalysed by ribulose-phosphate 3-epimerase: SOTONIA1_00123.
(5) From the product of step 3: D-Ribulose 5-phosphate <=> D-Ribose 5-phosphate. D-Ribose 5-phosphate <=> D-Ribulose 5-phosphate (R01056, EC 5.3.1.6). Catalysed by ribose 5-phosphate isomerase A: SOTONIA1_00222.
(6) D-Ribose 5-phosphate + D-Xylulose 5-phosphate <=> Sedoheptulose 7-phosphate + D-Glyceraldehyde 3-phosphate. Sedoheptulose 7-phosphate + D-Glyceraldehyde 3-phosphate <=> D-Ribose 5-phosphate + D-Xylulose 5-phosphate (R01641, EC 2.2.1.1). Catalysed by transketolase: SOTONIA1_00805.
(7) Sedoheptulose 7-phosphate + D-Glyceraldehyde 3-phosphate <=> D-Erythrose 4-phosphate + D-Fructose 6-phosphate (R08575, EC 2.2.1.2). Catalysed by transaldolase: SOTONIA1_00324.
(8) D-Erythrose 4-phosphate + D-Xylulose 5-phosphate <=> D-Fructose 6-phosphate + D-Glyceraldehyde 3-phosphate. D-Fructose 6-phosphate + D-Glyceraldehyde 3-phosphate <=> D-Erythrose 4-phosphate + D-Xylulose 5-phosphate (R01067, EC 2.2.1.1). Catalysed by transketolase: SOTONIA1_00805.
(9) D-Fructose 6-phosphate <=> alpha-D-Glucose 6-phosphate. alpha-D-Glucose 6-phosphate <=> D-Fructose 6-phosphate (R13199, EC 5.3.1.9). Catalysed by glucose-6-phosphate isomerase: SOTONIA1_00398.
(10) alpha-D-Glucose 6-phosphate <=> beta-D-Glucose 6-phosphate (R02739, EC 5.3.1.9). Catalysed by glucose-6-phosphate isomerase: SOTONIA1_00398.

Further reactions
* D-Fructose 6-phosphate => D-Fructose 1,6-bisphosphate. ATP + D-Fructose 6-phosphate <=> ADP + D-Fructose 1,6-bisphosphate (R00756, EC 2.7.1.11). Catalysed by 6-phosphofructokinase 1: SOTONIA1_00212.
* D-Fructose 1,6-bisphosphate <=> D-Glyceraldehyde 3-phosphate. D-Fructose 1,6-bisphosphate <=> Glycerone phosphate + D-Glyceraldehyde 3-phosphate (R01068, EC 4.1.2.13). Catalysed by fructose-bisphosphate aldolase, class I: SOTONIA1_00224.
* D-Fructose 6-phosphate <=> D-Fructose 1,6-bisphosphate. Diphosphate + D-Fructose 6-phosphate <=> Orthophosphate + D-Fructose 1,6-bisphosphate (R00764, EC 2.7.1.90). Catalysed by diphosphate-dependent phosphofructokinase: SOTONIA1_00214.
* alpha-D-Glucose 6-phosphate <=> beta-D-Fructose 6-phosphate (R02740, EC 5.3.1.9). Catalysed by glucose-6-phosphate isomerase: SOTONIA1_00398.

Modules complete in this genome
* Pentose phosphate pathway (Pentose phosphate cycle) (M00004)
* Pentose phosphate pathway, oxidative phase, glucose-6P => ribulose-5P (M00006)
* Pentose phosphate pathway, non-oxidative phase, fructose-6P => ribose-5P (M00007)
